Organism: Homo sapiens
Category: Metabolite Pathway / Metabolic

Summary:
A triglyceride (TG, triacylglycerol, TAG, or triacylglyceride) is an ester derived from glycerol and three fatty acids. Triglycerides are the main constituents of body fat in humans and other animals, as well as vegetable fat. They are also present in the blood to enable the bidirectional transference of adipose fat and blood glucose from the liver, and are a major component of human skin oils. (Wikipedia) De novo biosynthesis of triglycerides is also known as the phosphatidic acid pathway, and it is mainly associated with the liver and adipose tissue. All membrane-localized enzymes are coloured dark green in the image. First, dihydroxyacetone phosphate (or glycerone phosphate) from glycolysis is used by the cytosolic enzyme glycerol-3-phosphate dehydrogenase [NAD(+)] to synthesize sn-glycerol 3-phosphate. Second, the mitochondrial outer membrane enzyme glycerol-3-phosphate acyltransferase esterifies an acyl-group to the sn-1 position of sn-glycerol 3-phosphate to form 1-acyl-sn-glycerol 3-phosphate (lysophosphatidic acid or LPA). The next three steps are localized to the endoplasmic reticulum membrane. The enzyme 1-acyl-sn-glycerol-3-phosphate acyltransferase converts LPA into phosphatidic acid (1,2-diacyl-sn-glycerol 3-phosphate) by esterifying an acyl-group to the sn-2 position of the glycerol backbone. Next, magnesium-dependent phosphatidate phosphatase catalyzes the conversion of phosphatidic acid into diacylglycerol. Last, the enzyme diacylglycerol O-acyltransferase synthesizes triacylglycerol from diacylglycerol and a fatty acyl-CoA.

Steps:
1. NADH + Dihydroxyacetone phosphate + Hydrogen Ion => NAD + Glycerol 3-phosphate; catalysed by Glycerol-3-phosphate dehydrogenase [NAD(+)], cytoplasmic (GPD1)
2. Eicosanoyl-CoA + Glycerol 3-phosphate => Coenzyme A + LPA(20:0/0:0); catalysed by Glycerol-3-phosphate acyltransferase 1, mitochondrial (GPAM)
3. Linoleoyl-CoA + LPA(20:0/0:0) => Coenzyme A + PA(20:0/18:2(9Z,12Z)); catalysed by 1-acyl-sn-glycerol-3-phosphate acyltransferase alpha (AGPAT1)
4. Water + PA(20:0/18:2(9Z,12Z)) => Phosphate + DG(20:0/18:2(9Z,12Z)/0:0); catalysed by Phosphatidate phosphatase LPIN1 (LPIN1)
5. Stearidonoyl-CoA + DG(20:0/18:2(9Z,12Z)/0:0) => Coenzyme A + TG(20:0/18:2(9Z,12Z)/18:4(6Z,9Z,12Z,15Z)); catalysed by Diacylglycerol O-acyltransferase 1 (DGAT1)

Linked pathways:
Glycolysis via Dihydroxyacetone phosphate

Proteins:
Glycerol-3-phosphate acyltransferase 1, mitochondrial (GPAM, Q9HCL2); Glycerol-3-phosphate dehydrogenase [NAD(+)], cytoplasmic (GPD1, P21695); 1-acyl-sn-glycerol-3-phosphate acyltransferase alpha (AGPAT1, Q99943); Diacylglycerol O-acyltransferase 1 (DGAT1, O75907); Phosphatidate phosphatase LPIN1 (LPIN1, Q14693)

Metabolites:
Coenzyme A; DG(20:0/18:2(9Z,12Z)/0:0); Dihydroxyacetone phosphate; Eicosanoyl-CoA; Glycerol 3-phosphate; Hydrogen Ion; LPA(20:0/0:0); Linoleoyl-CoA; NAD; NADH; PA(20:0/18:2(9Z,12Z)); Phosphate; Stearidonoyl-CoA; TG(20:0/18:2(9Z,12Z)/18:4(6Z,9Z,12Z,15Z)); Water

References:
PMID 18238778, PMID 21873652, PMID 16214399, PMID 8944226, PMID 24549054, PMID 7772607, PMID 14702039, PMID 17974005

Pathway: De Novo Triacylglycerol Biosynthesis TG(20:0/18:2(9Z,12Z)/18:4(6Z,9Z,12Z,15Z)) (SMP0019221, PW020096)